Redox Metabolism in an organism or community that the file does not name
Subsystem of 1114 (emmaatlls/git_repository_emma), a genome-scale metabolic model of an organism or community that the file does not name. It holds 6 reactions and 8 genes.
The model file names no subsystems; reactions are grouped by the subsystem or pathway that their identifiers have in BiGG, VMH, KEGG or MetaCyc, so a group may be only a fragment of its pathway.

1. Aldehyde dehydrogenase  formaldehyde  NAD, EC 1.2.1.46
   Formaldehyde + H2O + NAD+ -> Formate + 2 H+ + NADH  (cytosol)
   Genes: OCMEHE_03002
   Rhea 16425, 16426; KEGG R00604; MetaNetX MNXR95732

2. CYTBD2
   2 H+ [cytosol] + Menaquinol 8 [cytosol] + 0.5 O2 [cytosol] -> H2O [cytosol] + 2 H+ [extracellular space] + Menaquinone 8 [cytosol]
   Genes: OCMEHE_00477 and OCMEHE_01106 and OCMEHE_01107 and OCMEHE_01108
   MetaNetX MNXR97032

3. FETRANS
   Iron(II) mycobactin T <-> Fe2+ + Mycobactin T  (cytosol)
   MetaNetX MNXR99588

4. MNXR84814
   6 Reduced ferredoxin + 8 H+ + Sulfite -> 6 Oxidized ferredoxin + 3 H2O + Hydrogen sulfide  (cytosol)

5. CMCBTFL
   Carboxymycobactin T (R=8 carbon, final carbon is carboxyl group) [cytosol] + Iron (Fe3+) [extracellular space] -> Iron(III) chelated carboxymycobactin T (R=8 carbon, final carbon is carboxyl group) [cytosol]
   Genes: OCMEHE_00308 and OCMEHE_00873 and OCMEHE_03179
   MetaNetX MNXR96798

6. CMCBTFU
   Iron(III) chelated carboxymycobactin T (R=8 carbon, final carbon is carboxyl group) -> Carboxymycobactin T (R=8 carbon, final carbon is carboxyl group) + Iron (Fe3+) + H+  (cytosol)
   Genes: OCMEHE_00308 and OCMEHE_00873 and OCMEHE_03179
   MetaNetX MNXR96799

Genes: OCMEHE_03002, OCMEHE_00308, OCMEHE_00873, OCMEHE_03179, OCMEHE_00477, OCMEHE_01106, OCMEHE_01107, OCMEHE_01108